Model Exported from COBRA Toolbox (emilpaulitz/PCM): MetaCyc:L-glutamate biosynthesis V
Organism: an organism or community that the file does not name
3 reactions and 3 genes.

1. L-glutamate:ferredoxin oxidoreductase (transaminating) (R00021_EXP_1), EC 1.4.7.1
   alpha-Ketoglutarate, 2-Oxoglutarate + Glutamine + 2 H+, proton + 2 Reduced ferredoxin => 2 Glutamate + 2 Oxidized ferredoxin  (chloroplast)
   Genes: ATN13_2G40270

2. L-glutamate:ferredoxin oxidoreductase (transaminating) (R00021_EXP_2), EC 1.4.7.1
   alpha-Ketoglutarate, 2-Oxoglutarate + Glutamine + 2 H+, proton + 2 Reduced ferredoxin => 2 Glutamate + 2 Oxidized ferredoxin  (chloroplast)
   Genes: ATN13_5G13020

3. L-glutamate:ferredoxin oxidoreductase (transaminating) (R00021_EXP_3), EC 1.4.7.1
   alpha-Ketoglutarate, 2-Oxoglutarate + Glutamine + 2 H+, proton + 2 Reduced ferredoxin => 2 Glutamate + 2 Oxidized ferredoxin  (chloroplast)
   Genes: ATN13_5G52560